# Cardiolipin Biosynthesis CL(i-12:0/i-20:0/i-17:0/i-16:0) (SMP0053854, PW054762)

Organism: Homo sapiens
Category: Disease

## Description
Cardiolipin (CL) is an important component of the inner mitochondrial membrane where it constitutes about 20% of the total lipid composition. It is essential for the optimal function of numerous enzymes that are involved in mitochondrial energy metabolism. (Wikipedia) Cardiolipin biosynthesis occurs mainly in the mitochondria, but there also exists an alternative synthesis route for CDP-diacylglycerol that takes place in the endoplasmic reticulum. This second route may supplement this pathway. All membrane-localized enzymes are coloured dark green in the image. First, dihydroxyacetone phosphate (or glycerone phosphate) from glycolysis is used by the cytosolic enzyme glycerol-3-phosphate dehydrogenase [NAD(+)] to synthesize sn-glycerol 3-phosphate. Second, the mitochondrial outer membrane enzyme glycerol-3-phosphate acyltransferase esterifies an acyl-group to the sn-1 position of sn-glycerol 3-phosphate to form 1-acyl-sn-glycerol 3-phosphate (lysophosphatidic acid or LPA). Third, the enzyme 1-acyl-sn-glycerol-3-phosphate acyltransferase converts LPA into phosphatidic acid (PA or 1,2-diacyl-sn-glycerol 3-phosphate) by esterifying an acyl-group to the sn-2 position of the glycerol backbone. PA is then transferred to the inner mitochondrial membrane to continue cardiolipin synthesis. Fourth, magnesium-dependent phosphatidate cytidylyltransferase catalyzes the conversion of PA into CDP-diacylglycerol. Fifth, CDP-diacylglycerol--glycerol-3-phosphate 3-phosphatidyltransferase synthesizes phosphatidylglycerophosphate (PGP). Sixth, phosphatidylglycerophosphatase and protein-tyrosine phosphatase dephosphorylates PGP to form phosphatidylglycerol (PG). Last, cardiolipin synthase catalyzes the synthesis of cardiolipin by transferring a phosphatidyl group from a second CDP-diacylglycerol to PG. It requires a divalent metal cation cofactor. Newly synthesized cardiolipins undergo remodeling, a process carried out by the enzyme tafazzin. A mutated tafazzin gene disrupts this post-synthetic remodeling and causes Barth syndrome (BTHS), an X-linked human disease (PMID: 16973164). BTHS patients seem to lack acyl specificity and consequently, many potential cardiolipin species can exist (PMID: 16226238).

## Reactions and transport
1. NADH + Dihydroxyacetone phosphate + Hydrogen Ion => NAD + Glycerol 3-phosphate; catalysed by Glycerol-3-phosphate dehydrogenase [NAD(+)], cytoplasmic (GPD1)
2. Isododecanoyl-CoA + Glycerol 3-phosphate => Coenzyme A + LPA(i-12:0/0:0); catalysed by Glycerol-3-phosphate acyltransferase 1, mitochondrial (GPAM)
3. LPA(i-12:0/0:0) + Isoeicosanoyl-CoA => Coenzyme A + PA(i-12:0/i-20:0); catalysed by 1-acyl-sn-glycerol-3-phosphate acyltransferase epsilon (AGPAT5)
4. Cytidine triphosphate + PA(i-12:0/i-20:0) => CDP-DG(i-12:0/i-20:0) + Pyrophosphate; catalysed by Phosphatidate cytidylyltransferase 2 (CDS2); EC 2.7.7.41
5. CDP-DG(i-12:0/i-20:0) + Glycerol 3-phosphate => Cytidine monophosphate + PGP(i-12:0/i-20:0); catalysed by CDP-diacylglycerol--glycerol-3-phosphate 3-phosphatidyltransferase, mitochondrial (PGS1); EC 2.7.8.5
6. Water + PGP(i-12:0/i-20:0) => Phosphate + PG(i-12:0/i-20:0); catalysed by Phosphatidylglycerophosphatase and protein-tyrosine phosphatase 1 (PTPMT1)
7. CDP-DG(i-17:0/i-16:0) + PG(i-12:0/i-20:0) => Cytidine monophosphate + CL(i-12:0/i-20:0/i-17:0/i-16:0); catalysed by Cardiolipin synthase (CRLS1)

## Linked pathways
Glycolysis via Dihydroxyacetone phosphate

## Proteins
Phosphatidate cytidylyltransferase 2 (CDS2, O95674); Cardiolipin synthase (CRLS1, Q9UJA2); CDP-diacylglycerol--glycerol-3-phosphate 3-phosphatidyltransferase, mitochondrial (PGS1, Q32NB8); Glycerol-3-phosphate acyltransferase 1, mitochondrial (GPAM, Q9HCL2); Glycerol-3-phosphate dehydrogenase [NAD(+)], cytoplasmic (GPD1, P21695); Phosphatidylglycerophosphatase and protein-tyrosine phosphatase 1 (PTPMT1, Q8WUK0); 1-acyl-sn-glycerol-3-phosphate acyltransferase epsilon (AGPAT5, Q9NUQ2)

## Metabolites
CDP-DG(i-12:0/i-20:0); CDP-DG(i-17:0/i-16:0); CL(i-12:0/i-20:0/i-17:0/i-16:0); Coenzyme A; Cytidine monophosphate; Cytidine triphosphate; Dihydroxyacetone phosphate; Glycerol 3-phosphate; Hydrogen Ion; Isododecanoyl-CoA; Isoeicosanoyl-CoA; LPA(i-12:0/0:0); NAD; NADH; PA(i-12:0/i-20:0); PG(i-12:0/i-20:0); PGP(i-12:0/i-20:0); Phosphate; Pyrophosphate; Water

## References
PMID 16678169, PMID 21173190, PMID 22409430, PMID 18238778, PMID 16460752, PMID 24549054, PMID 7772607, PMID 14702039, PMID 17974005